Nicotinate and nicotinamide metabolism in Xanthomonas sacchari
Subsystem of KBase model GCF_000815185.1, a genome-scale metabolic model of Xanthomonas sacchari. It holds 13 reactions and 14 genes.
The model file names no subsystems; reactions are grouped by the subsystem or pathway that their identifiers have in BiGG, VMH, KEGG or MetaCyc, so a group may be only a fragment of its pathway.

reaction | equation | compartment | EC | gene rule | PMID
rxn01670_c0: Nicotinamide ribonucleotide phosphohydrolase | H2O + Nicotinamide ribonucleotide => Phosphate + N-Ribosylnicotinamide | cytosol | 3.1.3.5 | SB85_RS03345 | -
rxn00941_c0: nicotinamide-D-ribonucleotide:diphosphate phospho-alpha-D-ribosyltransferase | PPi + Nicotinamide ribonucleotide <=> PRPP + Nicotinamide | cytosol | 2.4.2.12 | SB85_RS16705 | -
rxn02402_c0: Nicotinate-nucleotide:pyrophosphate phosphoribosyltransferase (carboxylating) | H+ + PRPP + Quinolinate => CO2 + PPi + Nicotinate ribonucleotide | cytosol | 2.4.2.19 | SB85_RS04495 | -
rxn02400_c0: Nicotinate D-ribonucleotide phosphohydrolase | H2O + Nicotinate ribonucleotide => Phosphate + Nicotinate D-ribonucleoside | cytosol | 3.1.3.5 | SB85_RS03345 | -
rxn02155_c0: ATP:nicotinamide-nucleotide adenylyltransferase | ATP + Nicotinate ribonucleotide <=> PPi + Deamido-NAD | cytosol | 2.7.7.1, 2.7.7.18 | SB85_RS06095 | -
rxn00190_c0: Deamido-NAD+:L-glutamine amido-ligase (AMP-forming) | H2O + ATP + L-Glutamine + Deamido-NAD => NAD + PPi + AMP + L-Glutamate + 2 H+ | cytosol | 6.3.5.1 | - | -
rxn01265_c0: Nicotinate D-ribonucleotide:diphosphate phosphoribosyltransferase | PPi + Nicotinate ribonucleotide <=> PRPP + Niacin | cytosol | 2.4.2.11 | SB85_RS09275 | -
rxn00938_c0: Nicotinamide amidohydrolase | H2O + Nicotinamide => NH3 + Niacin | cytosol | 3.5.1.19, 3.5.1.4 | SB85_RS16365 | -
rxn00105_c0: ATP:nicotinamide-nucleotide adenylyltransferase | ATP + Nicotinamide ribonucleotide <=> NAD + PPi | cytosol | 2.7.7.1, 2.7.7.18 | SB85_RS16700 | -
rxn00083_c0: NADPH:NAD+ oxidoreductase (B-specific) | NAD + NADPH <=> NADH + NADP | cytosol | 1.6.1.1, 1.6.1.2, 1.6.1.3 | (SB85_RS08465 and SB85_RS16605 and SB85_RS08445 and SB85_RS16600) or (SB85_RS08440 and SB85_RS16610) | -
rxn00077_c0: ATP:NAD+ 2'-phosphotransferase | ATP + NAD <=> NADP + ADP + H+ | cytosol | 2.7.1.23 | SB85_RS03350 | -
rxn05117_c0: L-aspartate:NADP+ oxidoreductase (deaminating) | NADP + L-Aspartate => NADPH + 2 H+ + Iminoaspartate | cytosol | 1.4.1.21 | - | -
rxn02988_c0: glycerone phosphate:iminosuccinate alkyltransferase (cyclizing) | Glycerone-phosphate + Iminoaspartate => 2 H2O + Phosphate + Quinolinate | cytosol | 2.5.1.72 | - | -

Genes: SB85_RS03345, SB85_RS04495, SB85_RS16705, SB85_RS16365, SB85_RS06095, SB85_RS16700, SB85_RS08465, SB85_RS16605, SB85_RS08445, SB85_RS16600, SB85_RS08440, SB85_RS16610, SB85_RS09275, SB85_RS03350